Sulfur cycle - Haemophilus sp. oral taxon 036
KEGG pathway hay01320
Organism: Haemophilus sp. oral taxon 036 (Prokaryotes > Bacteria > other Gammaproteobacteria > Haemophilus)
Derived from the reference map by orthology, which does not show that the pathway is active here.
Class: Pathway map

Sulfur is one of the six most common chemical elements CHNOPS that constitute living organisms. This map shows a biogeochemical cycle of sulfur compounds and how different microorganisms are responsible for chemical transformations under different environments including atmospheric, hydrospheric and lithospheric environments. Details of chemical reactions and responsible enzymes are shown in map00920 for Sulfur metabolism. Here chemical transformations are represented by KEGG modules, including sulfur reduction from elemental sulfur to hydrogen sulfide by sulfur-reducing bacteria and archaea, sulfide oxidation from hydrogen sulfide to elemental sulfur by sulfur-oxidizing phototrophs, sulfur oxidataion from thiosulfate to sulfate by sulfur-oxidizing chemotrophs, dissimilatory sulfate reduction by sulfate-reducing bacteria and archaea, and assimilatory sulfate reduction by both prokaryotes and eukaryotes excluding animals.

Reactions:
Hydrogen sulfide => L-Cysteine. O-Acetyl-L-serine + Hydrogen sulfide <=> L-Cysteine + Acetate (R00897, EC 2.5.1.47). Catalysed by cysteine synthase: cysK (C3V42_05505).

Modules complete in this genome:
Cysteine biosynthesis, serine => cysteine (M00021)
